Cysteine and methionine metabolism in [Bacteroides] sp. CAG:770 (metagenomic species pangenome msp_0261)
Subsystem of Gut microbiome atlas model msp_0261, a genome-scale metabolic model of [Bacteroides] sp. CAG:770 (metagenomic species pangenome msp_0261). It holds 21 reactions.
The model file names no subsystems; reactions are grouped by the subsystem or pathway that their identifiers have in BiGG, VMH, KEGG or MetaCyc, so a group may be only a fragment of its pathway.

1. S-Adenosyl-L-homocysteine hydrolase, EC 3.3.1.1
   Adenosine + Homocysteine => H2O + S-Adenosyl-homocysteine  (cytosol)

2. S-Adenosyl-L-homocysteine homocysteinylribohydrolase, EC 3.2.2.9
   H2O + S-Adenosyl-homocysteine <=> Adenine + S-Ribosylhomocysteine  (cytosol)

3. serine O-acetyltransferase, EC 2.3.1.30
   Acetyl-CoA + L-Serine => CoA + O-Acetyl-L-serine  (cytosol)

4. O3-Acetyl-L-serine acetate-lyase (adding hydrogen sulfide), EC 2.5.1.47, 2.5.1.65, 4.2.99.8
   H2S + O-Acetyl-L-serine => Acetate + H+ + L-Cysteine  (cytosol)

5. L-Cysteine L-homocysteine-lyase (deaminating), EC 4.1.99.1, 4.4.1.1, 4.4.1.8
   H2O + L-Cysteine => NH3 + Pyruvate + H2S  (cytosol)

6. L-Cystine Lysteine-lyase (deaminating), EC 4.4.1.1, 4.4.1.8
   H2O + L-Cystine <=> NH3 + Pyruvate + Thiocysteine  (cytosol)

7. L-Cysteine:2-oxoglutarate aminotransferase, EC 2.6.1.3, 2.6.1.1
   2-Oxoglutarate + L-Cysteine <=> L-Glutamate + Mercaptopyruvate  (cytosol)

8. L-Cysteate:2-oxoglutarate aminotransferase, EC 2.6.1.1
   2-Oxoglutarate + L-Cysteate <=> L-Glutamate + 3-Sulfopyruvate  (cytosol)

9. 3-Sulfino-L-alanine:2-oxoglutarate aminotransferase, EC 2.6.1.1
   L-Glutamate + 3-Sulfinopyruvate => 2-Oxoglutarate + 3-Sulfinoalanine  (cytosol)

10. 2-keto-4-methylthiobutyrate transamination, EC 2.6.1.5, 2.6.1.57
   L-Glutamate + 4-methylthio 2-oxobutyrate <=> 2-Oxoglutarate + L-Methionine  (cytosol)

11. ATP:L-methione S-adenosyltransferase, EC 2.5.1.6
   H2O + ATP + L-Methionine <=> Phosphate + PPi + S-Adenosyl-L-methionine  (cytosol)

12. S-Adenosyl-L-methionine:DNA (cytosine-5-)-methyltransferase, EC 2.1.1.37
   S-Adenosyl-L-methionine + DNA cytosine => S-Adenosyl-homocysteine + H+ + DNA 5-methylcytosine  (cytosol)

13. L-Serine hydro-lyase (deaminating), EC 4.3.1.17
   L-Serine <=> H2O + Dehydroalanine  (cytosol)

14. 5-Methyltetrahydrofolate:L-homocysteine S-methyltransferase, EC 2.1.1.13, 2.1.1.14
   5-Methyltetrahydrofolate + Homocysteine => L-Methionine + Tetrahydrofolate  (cytosol)

15. Acetyl-CoA:L-homoserine O-acetyltransferase, EC 2.3.1.31
   Acetyl-CoA + L-Homoserine => CoA + O-Acetyl-L-homoserine  (cytosol)

16. Succinyl-CoA:L-homoserine O-succinyltransferase, EC 2.3.1.46
   Succinyl-CoA + L-Homoserine => CoA + O-Succinyl-L-homoserine  (cytosol)

17. D-Cysteine sulfide-lyase (deaminating), EC 4.4.1.15
   H2O + D-Cysteine => NH3 + Pyruvate + H2S  (cytosol)

18. 5-Methyltetrahydropteroyltri-L-glutamate:L-homocysteine, EC 2.1.1.14
   5-Methyltetrahydropteroyltri-L-glutamate + Homocysteine => L-Methionine + Tetrahydropteroyltri-L-glutamate  (cytosol)

19. 1,2-dihydroxy-5-(methylthio)pent-1-en-3-one:oxygen oxidoreductase, EC 1.13.11.53
   O2 + 1,2-dihydroxy-3-keto-5-methylthiopentene => Formate + CO + 3-Methylthiopropionate  (cytosol)

20. 1,2-dihydroxy-5-(methylthio)pent-1-en-3-one:oxygen oxidoreductase, EC 1.13.11.54
   O2 + 1,2-dihydroxy-3-keto-5-methylthiopentene => Formate + H+ + 4-methylthio 2-oxobutyrate  (cytosol)

21. L-methionine:oxidized-thioredoxin S-oxidoreductase, EC 1.8.4.13, 1.8.4.14
   L-Methionine S-oxide + trdrd => H2O + L-Methionine + trdox  (cytosol)